# Microbial metabolism in diverse environments - Ostrinia furnacalis (Asian corn borer)
KEGG pathway ofu01120
Organism: Ostrinia furnacalis (Asian corn borer) (Eukaryotes > Animals > Insects > Lepidoptera)
Projected from a reference pathway through KEGG orthologs, so not all of it need apply to this organism.
Class: Pathway map

[Pentose phosphate pathway (Pentose phosphate cycle) (module M00004, complete in this genome)]
(1) beta-D-Glucose 6-phosphate <=> D-Glucono-1,5-lactone 6-phosphate. beta-D-Glucose 6-phosphate + NADP+ <=> D-Glucono-1,5-lactone 6-phosphate + NADPH + H+ (R02736, EC 1.1.1.363, 1.1.1.49). Catalysed by glucose-6-phosphate 1-dehydrogenase: Zw (114365782). Alternatively: beta-D-Glucose 6-phosphate + NAD+ <=> D-Glucono-1,5-lactone 6-phosphate + NADH + H+ (R10907, EC 1.1.1.363). Catalysed by glucose-6-phosphate 1-dehydrogenase: Zw.
(2) D-Glucono-1,5-lactone 6-phosphate <=> 6-Phospho-D-gluconate. D-Glucono-1,5-lactone 6-phosphate + H2O <=> 6-Phospho-D-gluconate (R02035, EC 3.1.1.31). Catalysed by 6-phosphogluconolactonase: 6pgl (114350472).
(3) 6-Phospho-D-gluconate <=> D-Ribulose 5-phosphate. 6-Phospho-D-gluconate + NADP+ <=> D-Ribulose 5-phosphate + CO2 + NADPH + H+ (R01528, EC 1.1.1.44). Catalysed by 6-phosphogluconate dehydrogenase: Pgd (114354090). Alternatively: 6-Phospho-D-gluconate + NAD+ <=> D-Ribulose 5-phosphate + CO2 + NADH + H+ (R10221, EC 1.1.1.343). Catalysed by 6-phosphogluconate dehydrogenase: Pgd.
(4) D-Ribulose 5-phosphate <=> D-Xylulose 5-phosphate (R01529, EC 5.1.3.1). Catalysed by ribulose-phosphate 3-epimerase: Rpe (114363997).
(5) From the product of step 3: D-Ribulose 5-phosphate <=> D-Ribose 5-phosphate. D-Ribose 5-phosphate <=> D-Ribulose 5-phosphate (R01056, EC 5.3.1.6). Catalysed by ribose 5-phosphate isomerase A: Rpi (114352083).
(6) D-Ribose 5-phosphate + D-Xylulose 5-phosphate <=> Sedoheptulose 7-phosphate + D-Glyceraldehyde 3-phosphate. Sedoheptulose 7-phosphate + D-Glyceraldehyde 3-phosphate <=> D-Ribose 5-phosphate + D-Xylulose 5-phosphate (R01641, EC 2.2.1.1). Catalysed by transketolase: 114355941.
(7) Sedoheptulose 7-phosphate + D-Glyceraldehyde 3-phosphate <=> D-Erythrose 4-phosphate + D-Fructose 6-phosphate (R08575, EC 2.2.1.2). Catalysed by transaldolase: Taldo (114366223).
(8) D-Erythrose 4-phosphate + D-Xylulose 5-phosphate <=> D-Fructose 6-phosphate + D-Glyceraldehyde 3-phosphate. D-Fructose 6-phosphate + D-Glyceraldehyde 3-phosphate <=> D-Erythrose 4-phosphate + D-Xylulose 5-phosphate (R01067, EC 2.2.1.1). Catalysed by transketolase: 114355941.
(9) D-Fructose 6-phosphate <=> alpha-D-Glucose 6-phosphate. alpha-D-Glucose 6-phosphate <=> D-Fructose 6-phosphate (R13199, EC 5.3.1.9). Catalysed by glucose-6-phosphate isomerase: Pgi (114356775).
(10) alpha-D-Glucose 6-phosphate <=> beta-D-Glucose 6-phosphate (R02739, EC 5.1.3.15, 5.3.1.9). Catalysed by glucose-6-phosphate 1-epimerase: 114352245, 114359583; glucose-6-phosphate isomerase: Pgi.

[Reductive pentose phosphate cycle (Calvin cycle) (module M00165, partly present)]
(1) CO2 + D-Ribulose 1,5-bisphosphate <=> 3-Phospho-D-glycerate. Reaction R00024. No gene is listed for this step.
(2) 3-Phospho-D-glycerate <=> 3-Phospho-D-glyceroyl phosphate. ATP + 3-Phospho-D-glycerate <=> ADP + 3-Phospho-D-glyceroyl phosphate (R01512, EC 2.7.2.3). Catalysed by phosphoglycerate kinase: Pgk (114364825).
(3) 3-Phospho-D-glyceroyl phosphate <=> D-Glyceraldehyde 3-phosphate. D-Glyceraldehyde 3-phosphate + Orthophosphate + NAD+ <=> 3-Phospho-D-glyceroyl phosphate + NADH + H+ (R01061, EC 1.2.1.12). Catalysed by glyceraldehyde 3-phosphate dehydrogenase (phosphorylating): 114354027.
(4) D-Glyceraldehyde 3-phosphate <=> Glycerone phosphate (R01015, EC 5.3.1.1). Catalysed by triosephosphate isomerase (TIM): Tpi (114360353).
(5) D-Glyceraldehyde 3-phosphate + Glycerone phosphate <=> D-Fructose 1,6-bisphosphate. D-Fructose 1,6-bisphosphate <=> Glycerone phosphate + D-Glyceraldehyde 3-phosphate (R01068, EC 4.1.2.13). Catalysed by fructose-bisphosphate aldolase, class I: 114358611, 114366092, 114366093.
(6) D-Fructose 1,6-bisphosphate <=> D-Fructose 6-phosphate. D-Fructose 1,6-bisphosphate + H2O <=> D-Fructose 6-phosphate + Orthophosphate (R00762, EC 3.1.3.11). Catalysed by fructose-1,6-bisphosphatase I: fbp (114356470).
(7) D-Fructose 6-phosphate + D-Glyceraldehyde 3-phosphate <=> D-Erythrose 4-phosphate + D-Xylulose 5-phosphate. Reaction R01067 (114355941), as in step 8 of module M00004.
(8) D-Erythrose 4-phosphate + Glycerone phosphate <=> Sedoheptulose 1,7-bisphosphate. Sedoheptulose 1,7-bisphosphate <=> Glycerone phosphate + D-Erythrose 4-phosphate (R01829, EC 4.1.2.13). Catalysed by fructose-bisphosphate aldolase, class I: 114358611, 114366092, 114366093.
(9) From the product of step 7: D-Erythrose 4-phosphate + D-Fructose 6-phosphate <=> Sedoheptulose 7-phosphate + D-Glyceraldehyde 3-phosphate. Reaction R08575 (Taldo), as in step 7 of module M00004.
(10) From the product of step 8: Sedoheptulose 1,7-bisphosphate <=> Sedoheptulose 7-phosphate. Reaction R01845. No gene is listed for this step.
(11) Sedoheptulose 7-phosphate + D-Glyceraldehyde 3-phosphate <=> D-Ribose 5-phosphate + D-Xylulose 5-phosphate. Reaction R01641 (114355941), as in step 6 of module M00004.
(12) D-Ribose 5-phosphate <=> D-Ribulose 5-phosphate. Reaction R01056 (Rpi), as in step 5 of module M00004.
(13) From the product of step 11: D-Xylulose 5-phosphate <=> D-Ribulose 5-phosphate. Reaction R01529 (Rpe), as in step 4 of module M00004.
(14) D-Ribulose 5-phosphate <=> D-Ribulose 1,5-bisphosphate. Reaction R01523. No gene is listed for this step.

[Further reactions]
Acetyl-CoA <=> Malonyl-CoA. ATP + Acetyl-CoA + HCO3- <=> ADP + Orthophosphate + Malonyl-CoA (R00742, EC 6.4.1.2). Catalysed by acetyl-CoA carboxylase / biotin carboxylase 1: 114349828.
3-Hydroxypropionyl-CoA <=> Propenoyl-CoA. 3-Hydroxypropionyl-CoA <=> Propenoyl-CoA + H2O (R03045, EC 4.2.1.17). Catalysed by enoyl-CoA hydratase: Echs1 (114362917); enoyl-CoA hydratase / long-chain 3-hydroxyacyl-CoA dehydrogenase: Mtpalpha (114354510).
Succinate <=> Fumarate. Quinone + Succinate <=> Hydroquinone + Fumarate (R02164, EC 1.3.5.1). Catalysed by succinate dehydrogenase (ubiquinone) flavoprotein subunit: 114351812, SdhA (114352556); succinate dehydrogenase (ubiquinone) iron-sulfur subunit: 114355182, 114366317; succinate dehydrogenase (ubiquinone) cytochrome b560 subunit: 114351817, 114366746; succinate dehydrogenase (ubiquinone) membrane anchor subunit: SdhD (114366277).
Fumarate <=> (S)-Malate. (S)-Malate <=> Fumarate + H2O (R01082, EC 4.2.1.2). Catalysed by fumarate hydratase, class II: 114362507.
Crotonoyl-CoA <=> (S)-3-Hydroxybutanoyl-CoA. (S)-3-Hydroxybutanoyl-CoA <=> Crotonoyl-CoA + H2O (R03026, EC 4.2.1.17). Catalysed by enoyl-CoA hydratase: Echs1; enoyl-CoA hydratase / long-chain 3-hydroxyacyl-CoA dehydrogenase: Mtpalpha.
(S)-3-Hydroxybutanoyl-CoA <=> Acetoacetyl-CoA. (S)-3-Hydroxybutanoyl-CoA + NAD+ <=> Acetoacetyl-CoA + NADH + H+ (R01975, EC 1.1.1.35). Catalysed by 3-hydroxyacyl-CoA dehydrogenase: 3HCD (114361525), 114361529.
Acetoacetyl-CoA <=> Acetyl-CoA. 2 Acetyl-CoA <=> CoA + Acetoacetyl-CoA (R00238, EC 2.3.1.9). Catalysed by acetyl-CoA C-acetyltransferase: Acat1 (114350510).
Pyruvate <=> Oxaloacetate. ATP + Pyruvate + HCO3- <=> ADP + Orthophosphate + Oxaloacetate (R00344, EC 6.4.1.1). Catalysed by pyruvate carboxylase: 114353952.
Oxaloacetate <=> (S)-Malate. (S)-Malate + NAD+ <=> Oxaloacetate + NADH + H+ (R00342, EC 1.1.1.37). Catalysed by malate dehydrogenase: Mdh1 (114356025); malate dehydrogenase: Mdh2 (114352534), 114352537, 114352942, 114353110, 114361275, 114362345, 114362360, 114362774.
2-Oxoglutarate <=> Isocitrate. Isocitrate + NADP+ <=> 2-Oxoglutarate + CO2 + NADPH + H+ (R00267, EC 1.1.1.42). Catalysed by isocitrate dehydrogenase: 114363520, Idh (114364351).
Isocitrate <=> cis-Aconitate. Isocitrate <=> cis-Aconitate + H2O (R01900, EC 4.2.1.3). Catalysed by aconitate hydratase: mAcon1 (114357308).
cis-Aconitate <=> Citrate. Citrate <=> cis-Aconitate + H2O (R01325, EC 4.2.1.3). Catalysed by aconitate hydratase: mAcon1.
Citrate <=> Acetyl-CoA. ATP + Citrate + CoA <=> ADP + Orthophosphate + Acetyl-CoA + Oxaloacetate (R00352, EC 2.3.3.8). Catalysed by ATP citrate (pro-S)-lyase: ATPCL (114353856).
Oxaloacetate + Acetyl-CoA <=> Citrate. Citrate + CoA <=> Acetyl-CoA + H2O + Oxaloacetate (R00351, EC 2.3.3.1). Catalysed by citrate synthase: kdn (114360813).
Isocitrate <=> Oxalosuccinate. Isocitrate + NADP+ <=> Oxalosuccinate + NADPH + H+ (R01899, EC 1.1.1.42). Catalysed by isocitrate dehydrogenase: 114363520, Idh.
Oxalosuccinate <=> 2-Oxoglutarate. Oxalosuccinate <=> 2-Oxoglutarate + CO2 (R00268, EC 1.1.1.42). Catalysed by isocitrate dehydrogenase: 114363520, Idh.
2-Oxoglutarate <=> L-Glutamate. L-Glutamate + NADP+ + H2O <=> 2-Oxoglutarate + Ammonia + NADPH + H+ (R00248, EC 1.4.1.3). Catalysed by glutamate dehydrogenase (NAD(P)+): 114357150, Gdh (114364670).
Glutaryl-CoA <=> Crotonoyl-CoA. Glutaryl-CoA + Electron-transferring flavoprotein <=> Crotonoyl-CoA + Reduced electron-transferring flavoprotein + CO2 (R02488, EC 1.3.8.6). Catalysed by glutaryl-CoA dehydrogenase: 114360719.
L-2-Aminoadipate <=> 2-Oxoadipate. L-2-Aminoadipate + 2-Oxoglutarate <=> 2-Oxoadipate + L-Glutamate (R01939, EC 2.6.1.39). Catalysed by kynurenine/2-aminoadipate aminotransferase: 114366198.
Glycine <=> L-Serine. 5,10-Methylenetetrahydrofolate + Glycine + H2O <=> Tetrahydrofolate + L-Serine (R00945, EC 2.1.2.1). Catalysed by glycine hydroxymethyltransferase: Shmt (114365580).
L-Serine <=> Hydroxypyruvate. L-Serine + Glyoxylate <=> Hydroxypyruvate + Glycine (R00588, EC 2.6.1.45). Catalysed by alanine-glyoxylate transaminase / serine-glyoxylate transaminase / serine-pyruvate transaminase: Agxt (114350653).
Hydroxypyruvate <=> D-Glycerate. D-Glycerate + NAD+ <=> Hydroxypyruvate + NADH + H+ (R01388, EC 1.1.1.81). Catalysed by glyoxylate/hydroxypyruvate reductase: 114358264.
D-Glycerate <=> 2-Phospho-D-glycerate. D-Glycerate + ATP <=> 2-Phospho-D-glycerate + ADP (R08572, EC 2.7.1.165). Catalysed by glycerate 2-kinase: 114363754.
2-Phospho-D-glycerate <=> Phosphoenolpyruvate. 2-Phospho-D-glycerate <=> Phosphoenolpyruvate + H2O (R00658, EC 4.2.1.11). Catalysed by enolase 1/2/3: Eno (114354666), 114359700.
5-Carboxy-2-pentenoyl-CoA <=> (3S)-3-Hydroxyadipyl-CoA. 5-Carboxy-2-pentenoyl-CoA + H2O <=> (3S)-3-Hydroxyadipyl-CoA (R06942, EC 4.2.1.17). Catalysed by enoyl-CoA hydratase: Echs1; enoyl-CoA hydratase / long-chain 3-hydroxyacyl-CoA dehydrogenase: Mtpalpha.
(3S)-3-Hydroxyadipyl-CoA <=> 3-Oxoadipyl-CoA. (3S)-3-Hydroxyadipyl-CoA + NAD+ <=> 3-Oxoadipyl-CoA + NADH + H+ (R06941, EC 1.1.1.35). Catalysed by 3-hydroxyacyl-CoA dehydrogenase: 3HCD, 114361529.
Oxaloacetate <=> L-Aspartate. L-Aspartate + 2-Oxoglutarate <=> Oxaloacetate + L-Glutamate (R00355, EC 2.6.1.1). Catalysed by aspartate aminotransferase, cytoplasmic: Got1 (114350930); aspartate aminotransferase, mitochondrial: Got2 (114349626).
Pyruvate <=> L-Alanine. L-Alanine + 2-Oxoglutarate <=> Pyruvate + L-Glutamate (R00258, EC 2.6.1.2). Catalysed by alanine transaminase: 114354028, 114354039, 114364172.
Acetate <=> Acetyl-CoA. ATP + Acetate + CoA <=> AMP + Diphosphate + Acetyl-CoA (R00235, EC 6.2.1.1). Catalysed by acetyl-CoA synthetase: AcCoAS (114354258).
Formate + Tetrahydrofolate <=> 10-Formyltetrahydrofolate. Tetrahydrofolate + Formate + ATP <=> ADP + Orthophosphate + 10-Formyltetrahydrofolate (R00943, EC 6.3.4.3). Catalysed by methylenetetrahydrofolate dehydrogenase (NADP+) / methenyltetrahydrofolate cyclohydrolase / formyltetrahydrofolate synthetase: pug (114356940).
10-Formyltetrahydrofolate <=> 5,10-Methenyltetrahydrofolate. 5,10-Methenyltetrahydrofolate + H2O <=> 10-Formyltetrahydrofolate + H+ (R01655, EC 3.5.4.9). Catalysed by methylenetetrahydrofolate dehydrogenase (NADP+) / methenyltetrahydrofolate cyclohydrolase / formyltetrahydrofolate synthetase: pug.
5,10-Methenyltetrahydrofolate <=> 5,10-Methylenetetrahydrofolate. 5,10-Methylenetetrahydrofolate + NADP+ <=> 5,10-Methenyltetrahydrofolate + NADPH (R01220, EC 1.5.1.5). Catalysed by methylenetetrahydrofolate dehydrogenase (NADP+) / methenyltetrahydrofolate cyclohydrolase / formyltetrahydrofolate synthetase: pug.
5,10-Methylenetetrahydrofolate <=> 5-Methyltetrahydrofolate. 5-Methyltetrahydrofolate + NAD+ <=> 5,10-Methylenetetrahydrofolate + NADH + H+ (R07168, EC 1.5.1.20). Catalysed by methylenetetrahydrofolate reductase [NAD(P)H]: 114363095.
(2R)-3-Sulfolactate <=> 3-Sulfopyruvate. (2R)-3-Sulfolactate + NAD+ <=> 3-Sulfopyruvate + NADH + H+ (R07136, EC 1.1.1.37). Catalysed by malate dehydrogenase: Mdh1; malate dehydrogenase: Mdh2, 114352537, 114352942, 114353110, 114361275, 114362345, 114362360, 114362774.
3-Oxopropanoate <=> Acetyl-CoA. 3-Oxopropanoate + CoA + NAD+ <=> Acetyl-CoA + CO2 + NADH + H+ (R00705, EC 1.2.1.18, 1.2.1.27). Catalysed by malonate-semialdehyde dehydrogenase (acetylating) / methylmalonate-semialdehyde dehydrogenase: 114350068.
3-Oxopropanoate <=> Acetyl-CoA. 3-Oxopropanoate + CoA + NADP+ <=> Acetyl-CoA + CO2 + NADPH + H+ (R00706, EC 1.2.1.18). Catalysed by malonate-semialdehyde dehydrogenase (acetylating) / methylmalonate-semialdehyde dehydrogenase: 114350068.
D-Fructose 6-phosphate <=> D-Fructose 1,6-bisphosphate. ATP + D-Fructose 6-phosphate <=> ADP + D-Fructose 1,6-bisphosphate (R00756, EC 2.7.1.11). Catalysed by 6-phosphofructokinase 1: Pfk (114349765).
(S)-Malate <=> Pyruvate + CO2. (S)-Malate + NADP+ <=> Pyruvate + CO2 + NADPH + H+ (R00216, EC 1.1.1.40). Catalysed by malate dehydrogenase (oxaloacetate-decarboxylating)(NADP+): 114353914, 114355547, Men-b (114355867).
Sulfate <=> Adenylyl sulfate. ATP + Sulfate <=> Diphosphate + Adenylyl sulfate (R00529, EC 2.7.7.4). Catalysed by 3'-phosphoadenosine 5'-phosphosulfate synthase: Papss (114351774).
Adenylyl sulfate <=> 3'-Phosphoadenylyl sulfate. ATP + Adenylyl sulfate <=> ADP + 3'-Phosphoadenylyl sulfate (R00509, EC 2.7.1.25). Catalysed by 3'-phosphoadenosine 5'-phosphosulfate synthase: Papss.
Acetaldehyde <=> Acetate. Acetaldehyde + NAD+ + H2O <=> Acetate + NADH + H+ (R00710, EC 1.2.1.3). Catalysed by aldehyde dehydrogenase (NAD+): Aldh (114354204), 114357983, 114357984; aldehyde dehydrogenase family 7 member A1: Aldh7A1 (114356373).
Acetaldehyde <=> Acetate. Acetaldehyde + NADP+ + H2O <=> Acetate + NADPH + H+ (R00711, EC 1.2.1.5). Catalysed by aldehyde dehydrogenase (NAD(P)+): 114350996.
Glycolate <=> Glyoxylate. Glycolate + NADP+ <=> Glyoxylate + NADPH + H+ (R00465, EC 1.1.1.79). Catalysed by glyoxylate/hydroxypyruvate reductase: 114358264.
Glycolate <=> Glyoxylate. Glycolate + Oxygen <=> Glyoxylate + Hydrogen peroxide (R00475, EC 1.1.3.15). Catalysed by (S)-2-hydroxy-acid oxidase: Hao (114363544).
3-Hydroxypropanoate <=> 3-Oxopropanoate. 3-Hydroxypropanoate + NAD+ <=> 3-Oxopropanoate + NADH + H+ (R01608, EC 1.1.1.59). Catalysed by 3-hydroxyisobutyrate/3-hydroxypropionate dehydrogenase: hibadh (114361986).
Succinate <=> Succinyl-CoA. ITP + Succinate + CoA <=> IDP + Orthophosphate + Succinyl-CoA (R00727, EC 6.2.1.4). Catalysed by succinyl-CoA synthetase alpha subunit: 114349974; succinyl-CoA synthetase beta subunit: ScsbetaG (114355698), ScsbetaA (114358768).
Fumarate + Acetoacetate <=> 4-Fumarylacetoacetate. Acetoacetate + Fumarate <=> 4-Fumarylacetoacetate + H2O (R01364, EC 3.7.1.2). Catalysed by fumarylacetoacetase: Faa (114356257).
Pyruvate <=> Phosphoenolpyruvate. ATP + Pyruvate <=> ADP + Phosphoenolpyruvate (R00200, EC 2.7.1.40). Catalysed by pyruvate kinase: 114352041, 114352241, 114361011, 114361018.
Pyruvate <=> Acetyl-CoA. Pyruvate + CoA + NAD+ <=> Acetyl-CoA + CO2 + NADH + H+ (R00209, EC 1.2.1.104). Catalysed by pyruvate dehydrogenase E1 component subunit alpha: L(b002) (114351656); pyruvate dehydrogenase E1 component subunit beta: Pdhb (114353423); dihydrolipoyl dehydrogenase: DLDH (114360560); pyruvate dehydrogenase E2 component (dihydrolipoyllysine-residue acetyltransferase): muc (114353830).
Succinate semialdehyde <=> Succinate. Succinate semialdehyde + NAD+ + H2O <=> Succinate + NADH + H+ (R00713, EC 1.2.1.24). Catalysed by succinate-semialdehyde dehydrogenase: Ssadh (114354653).
Oxaloacetate <=> Phosphoenolpyruvate. GTP + Oxaloacetate <=> GDP + Phosphoenolpyruvate + CO2 (R00431, EC 4.1.1.32). Catalysed by phosphoenolpyruvate carboxykinase (GTP): 114358941.
Oxaloacetate <=> Phosphoenolpyruvate. ITP + Oxaloacetate <=> IDP + Phosphoenolpyruvate + CO2 (R00726, EC 4.1.1.32). Catalysed by phosphoenolpyruvate carboxykinase (GTP): 114358941.
L-Glutamate <=> L-Glutamine. 2 L-Glutamate + NAD+ <=> L-Glutamine + 2-Oxoglutarate + NADH + H+ (R00093, EC 1.4.1.14). Catalysed by glutamate synthase (NADH): Gogat (114358173).
L-Glutamate <=> 2-Oxoglutarate. L-Glutamate + NAD+ + H2O <=> 2-Oxoglutarate + Ammonia + NADH + H+ (R00243, EC 1.4.1.3). Catalysed by glutamate dehydrogenase (NAD(P)+): 114357150, Gdh.
2-Oxoglutarate <=> Succinyl-CoA. 2-Oxoglutarate + CoA + NAD+ <=> Succinyl-CoA + CO2 + NADH + H+ (R08549, EC 1.2.1.105). Catalysed by 2-oxoglutarate dehydrogenase E1 component: 114353493, Nc73EF (114357581); dihydrolipoyl dehydrogenase: DLDH; 2-oxoglutarate dehydrogenase E2 component (dihydrolipoamide succinyltransferase): 114353014, 114364495, 114364508.
L-Glutamate <=> 4-Aminobutanoate. L-Glutamate <=> 4-Aminobutanoate + CO2 (R00261, EC 4.1.1.15). Catalysed by glutamate decarboxylase: 114349962, Gad1 (114355928).
4-Aminobutanoate <=> Succinate semialdehyde. 4-Aminobutanoate + 2-Oxoglutarate <=> Succinate semialdehyde + L-Glutamate (R01648, EC 2.6.1.19). Catalysed by 4-aminobutyrate aminotransferase / (S)-3-amino-2-methylpropionate transaminase: Gabat (114359778).
L-Glutamate <=> L-Glutamyl-tRNA(Glu). tRNA(Glu) + L-Glutamate + ATP <=> L-Glutamyl-tRNA(Glu) + Diphosphate + AMP (R05578, EC 6.1.1.17). Catalysed by glutamyl-tRNA synthetase: GluRS-m (114356838); bifunctional glutamyl/prolyl-tRNA synthetase: GluProRS (114364489).
Porphobilinogen <=> Hydroxymethylbilane. 4 Porphobilinogen + H2O <=> Hydroxymethylbilane + 4 Ammonia (R00084, EC 2.5.1.61). Catalysed by hydroxymethylbilane synthase: l(3)02640 (114363124).
Hydroxymethylbilane <=> Uroporphyrinogen III. Hydroxymethylbilane <=> Uroporphyrinogen III + H2O (R03165, EC 4.2.1.75). Catalysed by uroporphyrinogen-III synthase: Uros1 (114361767).
Isocitrate <=> 2-Oxoglutarate. Isocitrate + NAD+ <=> 2-Oxoglutarate + CO2 + NADH + H+ (R00709, EC 1.1.1.41). Catalysed by isocitrate dehydrogenase (NAD+): Idh3a (114349779), Idh3g (114353868), Idh3b (114356116).
3-Phospho-D-glycerate <=> 3-Phosphonooxypyruvate. 3-Phospho-D-glycerate + NAD+ <=> 3-Phosphonooxypyruvate + NADH + H+ (R01513, EC 1.1.1.95). Catalysed by D-3-phosphoglycerate dehydrogenase / 2-oxoglutarate reductase: 114366533.
D-Ribose 5-phosphate <=> 5-Phospho-alpha-D-ribose 1-diphosphate. ATP + D-Ribose 5-phosphate <=> AMP + 5-Phospho-alpha-D-ribose 1-diphosphate (R01049, EC 2.7.6.1). Catalysed by ribose-phosphate pyrophosphokinase: 114354141, Prps (114359474).
L-2-Aminoadipate 6-semialdehyde <=> L-2-Aminoadipate. L-2-Aminoadipate 6-semialdehyde + NAD+ + H2O <=> L-2-Aminoadipate + NADH + H+ (R03102, EC 1.2.1.31). Catalysed by aldehyde dehydrogenase family 7 member A1: Aldh7A1.
L-2-Aminoadipate 6-semialdehyde <=> L-2-Aminoadipate. L-2-Aminoadipate 6-semialdehyde + NADP+ + H2O <=> L-2-Aminoadipate + NADPH + H+ (R03103, EC 1.2.1.31). Catalysed by aldehyde dehydrogenase family 7 member A1: Aldh7A1.
Hydrogen sulfide + O-Acetyl-L-serine <=> Acetate + L-Cysteine. O-Acetyl-L-serine + Hydrogen sulfide <=> L-Cysteine + Acetate (R00897, EC 2.5.1.47). Catalysed by cysteine synthase: 114365597.
L-Serine <=> 5,10-Methylenetetrahydromethanopterin. L-Serine + 5,6,7,8-Tetrahydromethanopterin <=> 5,10-Methylenetetrahydromethanopterin + Glycine + H2O (R09099, EC 2.1.2.1). Catalysed by glycine hydroxymethyltransferase: Shmt.
2-Phospho-D-glycerate <=> 3-Phospho-D-glycerate (R01518, EC 5.4.2.11). Catalysed by 2,3-bisphosphoglycerate-dependent phosphoglycerate mutase: Pglym (114365332).
alpha-D-Glucose 6-phosphate <=> beta-D-Fructose 6-phosphate (R02740, EC 5.3.1.9). Catalysed by glucose-6-phosphate isomerase: Pgi.
Homogentisate <=> 4-Maleylacetoacetate. Homogentisate + Oxygen <=> 4-Maleylacetoacetate (R02519, EC 1.13.11.5). Catalysed by homogentisate 1,2-dioxygenase: hgo (114354043).
4-Maleylacetoacetate <=> 4-Fumarylacetoacetate (R03181, EC 5.2.1.2). Catalysed by maleylacetoacetate isomerase: GSTz2 (114350648), GSTz1 (114364754).
S-(Hydroxymethyl)glutathione <=> S-Formylglutathione. S-(Hydroxymethyl)glutathione + NAD+ <=> S-Formylglutathione + NADH + H+ (R06983, EC 1.1.1.284). Catalysed by S-(hydroxymethyl)glutathione dehydrogenase / alcohol dehydrogenase: Fdh (114363630).
S-Formylglutathione <=> Formate. S-Formylglutathione + H2O <=> Formate + Glutathione (R00527, EC 3.1.2.12). Catalysed by S-formylglutathione hydrolase: 114356663.
5-Methyltetrahydrofolate <=> 5,10-Methylenetetrahydrofolate. 5-Methyltetrahydrofolate + NADP+ <=> 5,10-Methylenetetrahydrofolate + NADPH + H+ (R01224, EC 1.5.1.20). Catalysed by methylenetetrahydrofolate reductase [NAD(P)H]: 114363095.
Xanthine <=> Urate. Xanthine + NAD+ + H2O <=> Urate + NADH + H+ (R02103, EC 1.17.1.4). Catalysed by xanthine dehydrogenase/oxidase: ry (114354018), Xdh2 (114354019), 114355388, 114355432, 114355434, 114357816, 114357817, 114364650, 114364654, 114364657, 114366400.
Urate <=> 5-Hydroxyisourate. Urate + Oxygen + H2O <=> 5-Hydroxyisourate + Hydrogen peroxide (R02106, EC 1.7.3.3). Catalysed by urate oxidase: Uro (114355854).
5-Hydroxyisourate <=> 5-Hydroxy-2-oxo-4-ureido-2,5-dihydro-1H-imidazole-5-carboxylate. 5-Hydroxyisourate + H2O <=> 5-Hydroxy-2-oxo-4-ureido-2,5-dihydro-1H-imidazole-5-carboxylate (R06601, EC 3.5.2.17). Catalysed by 5-hydroxyisourate hydrolase: 114355296.
(S)-Allantoin <=> Allantoate. (S)-Allantoin + H2O <=> Allantoate (R02425, EC 3.5.2.5). Catalysed by allantoinase: 114353174, 114353175.
Allantoate <=> (S)-Ureidoglycolate + Urea. Allantoate + H2O <=> (S)-Ureidoglycolate + Urea (R02422, EC 3.5.3.4). Catalysed by allantoicase: 114350809.
Ammonia <=> L-Glutamine. ATP + L-Glutamate + Ammonia <=> ADP + Orthophosphate + L-Glutamine (R00253, EC 6.3.1.2). Catalysed by glutamine synthetase: 114354923, 114354925, 114361785, 114363380.
1,3,7-Trimethyluric acid <=> 3,6,8-Trimethylallantoin. 1,3,7-Trimethyluric acid + Oxygen + 2 H2O <=> 3,6,8-Trimethylallantoin + CO2 + Hydrogen peroxide (R07981, EC 1.7.3.3). Catalysed by urate oxidase: Uro.
3'-Phosphoadenylyl sulfate <=> Adenylyl sulfate. 3'-Phosphoadenylyl sulfate + H2O <=> Adenylyl sulfate + Orthophosphate (R00508, EC 3.1.3.7). Catalysed by 3'(2'), 5'-bisphosphate nucleotidase: 114352743; Golgi-resident PAP phosphatase: 114350909.
Sulfite <=> Sulfate. Sulfite + Oxygen + H2O <=> Sulfate + Hydrogen peroxide (R00533, EC 1.8.3.1). Catalysed by sulfite oxidase: shop (114359150).
Hydrogen sulfide <=> S-Sulfanylglutathione. Hydrogen sulfide + Glutathione + Quinone <=> S-Sulfanylglutathione + Hydroquinone (R11929, EC 1.8.5.8). Catalysed by eukaryotic sulfide quinone oxidoreductase: 114354394, Sqor (114354412).
S-Sulfanylglutathione <=> Sulfite. S-Sulfanylglutathione + Oxygen + H2O <=> Glutathione + Sulfite (R08678, EC 1.13.11.18). Catalysed by sulfur dioxygenase: 114359212.
Methanethiol <=> Hydrogen sulfide. Methanethiol + Oxygen + H2O <=> Hydrogen sulfide + Formaldehyde + Hydrogen peroxide (R01851, EC 1.8.3.4). Catalysed by methanethiol oxidase: 114359961.
D-Glucose 1-phosphate <=> UDP-glucose. UTP + D-Glucose 1-phosphate <=> Diphosphate + UDP-glucose (R00289, EC 2.7.7.9). Catalysed by UTP--glucose-1-phosphate uridylyltransferase: UGP (114352949).
UDP-glucose <=> UDP-glucuronate. UDP-glucose + H2O + 2 NAD+ <=> UDP-glucuronate + 2 NADH + 2 H+ (R00286, EC 1.1.1.22). Catalysed by UDPglucose 6-dehydrogenase: sgl (114353313).
O-Phospho-L-serine <=> L-Serine. O-Phospho-L-serine + H2O <=> L-Serine + Orthophosphate (R00582, EC 3.1.3.3). Catalysed by phosphoserine phosphatase: aay (114350710).
Ethanol <=> Acetaldehyde. Ethanol + NADP+ <=> Acetaldehyde + NADPH + H+ (R00746, EC 1.1.1.2). Catalysed by alcohol dehydrogenase (NADP+): 114365854, 114365861.
Ethanol <=> Acetaldehyde. Ethanol + NAD+ <=> Acetaldehyde + NADH + H+ (R00754, EC 1.1.1.1). Catalysed by S-(hydroxymethyl)glutathione dehydrogenase / alcohol dehydrogenase: Fdh.
D-Fructose 1-phosphate <=> Glycerone phosphate. D-Fructose 1-phosphate <=> Glycerone phosphate + D-Glyceraldehyde (R02568, EC 4.1.2.13). Catalysed by fructose-bisphosphate aldolase, class I: 114358611, 114366092, 114366093.
alpha-D-Glucose <=> beta-D-Glucose (R01602, EC 5.1.3.3). Catalysed by aldose 1-epimerase: 114351803, 114365963.
D-Glucono-1,5-lactone <=> D-Gluconic acid. D-Glucono-1,5-lactone + H2O <=> D-Gluconic acid (R01519, EC 3.1.1.17). Catalysed by gluconolactonase: 114356474, 114359386, 114363737.
beta-D-Glucose <=> beta-D-Glucose 6-phosphate. ATP + beta-D-Glucose <=> ADP + beta-D-Glucose 6-phosphate (R01600, EC 2.7.1.1). Catalysed by hexokinase: Hex-A (114357200), 114365904.
beta-D-Glucose <=> beta-D-Glucose 6-phosphate. beta-D-Glucose + ADP <=> beta-D-Glucose 6-phosphate + AMP (R09086, EC 2.7.1.147). Catalysed by ADP-dependent glucokinase: 114356888.
alpha-D-Glucose <=> alpha-D-Glucose 6-phosphate. ATP + alpha-D-Glucose <=> ADP + alpha-D-Glucose 6-phosphate (R01786, EC 2.7.1.1). Catalysed by hexokinase: Hex-A, 114365904.
alpha-D-Glucose <=> alpha-D-Glucose 6-phosphate. alpha-D-Glucose + ADP <=> alpha-D-Glucose 6-phosphate + AMP (R09085, EC 2.7.1.147). Catalysed by ADP-dependent glucokinase: 114356888.
D-Glucose 1-phosphate <=> alpha-D-Glucose 6-phosphate (R00959, EC 5.4.2.2). Catalysed by phosphoglucomutase: Pgm1 (114360473); phosphoglucomutase / phosphopentomutase: 114354594.
Butanoyl-CoA <=> Crotonoyl-CoA. Butanoyl-CoA + FAD <=> FADH2 + Crotonoyl-CoA (R01175, EC 1.3.8.1). Catalysed by butyryl-CoA dehydrogenase: Arc42 (114361926).
Benzoyl phosphate <=> Benzoate. Benzoyl phosphate + H2O <=> Benzoate + Orthophosphate (R01421, EC 3.6.1.7). Catalysed by acylphosphatase: 114350366, 114354595, 114360696, 114366747.
Pyridoxamine <=> Pyridoxal. Pyridoxamine + H2O + Oxygen <=> Pyridoxal + Ammonia + Hydrogen peroxide (R01710, EC 1.4.3.5). Catalysed by pyridoxamine 5'-phosphate oxidase: Pnpo (114362347).
Pyridoxine <=> Pyridoxal. Pyridoxine + Oxygen <=> Pyridoxal + Hydrogen peroxide (R01711, EC 1.4.3.5). Catalysed by pyridoxamine 5'-phosphate oxidase: Pnpo.
L-Threonine <=> Glycine. L-Threonine <=> Glycine + Acetaldehyde (R00751, EC 4.1.2.48). Catalysed by threonine aldolase: 114353815, 114356070.
(S)-Lactate <=> Pyruvate. (S)-Lactate + NAD+ <=> Pyruvate + NADH + H+ (R00703, EC 1.1.1.27). Catalysed by L-lactate dehydrogenase: Ldh (114352901), 114352903.
epsilon-Caprolactone <=> 6-Hydroxyhexanoic acid. epsilon-Caprolactone + H2O <=> 6-Hydroxyhexanoic acid (R03751, EC 3.1.1.17). Catalysed by gluconolactonase: 114356474, 114359386, 114363737.
6-Hydroxyhexanoic acid <=> Adipate semialdehyde. 6-Hydroxyhexanoic acid + NADP+ <=> Adipate semialdehyde + NADPH + H+ (R05231, EC 1.1.1.2). Catalysed by alcohol dehydrogenase (NADP+): 114365854, 114365861.
3-Hydroxy-3-(4-methylpent-3-en-1-yl)glutaryl-CoA <=> 7-Methyl-3-oxo-6-octenoyl-CoA. 3-Hydroxy-3-(4-methylpent-3-en-1-yl)glutaryl-CoA <=> 7-Methyl-3-oxo-6-octenoyl-CoA + Acetate (R08090, EC 4.1.3.4). Catalysed by hydroxymethylglutaryl-CoA lyase: Hmgc (114364387).
3-Hydroxy-5-methylhex-4-enoyl-CoA <=> 5-Methyl-3-oxo-4-hexenoyl-CoA. 3-Hydroxy-5-methylhex-4-enoyl-CoA + NAD+ <=> 5-Methyl-3-oxo-4-hexenoyl-CoA + NADH + H+ (R08094, EC 1.1.1.35). Catalysed by 3-hydroxyacyl-CoA dehydrogenase: 3HCD, 114361529.
O-Phospho-L-serine <=> 3-Phosphonooxypyruvate. O-Phospho-L-serine + 2-Oxoglutarate <=> 3-Phosphonooxypyruvate + L-Glutamate (R04173, EC 2.6.1.52). Catalysed by phosphoserine aminotransferase: Psat1 (114352066).
Chloroacetaldehyde <=> Chloroacetic acid. Chloroacetaldehyde + NAD+ + H2O <=> Chloroacetic acid + NADH + H+ (R05286, EC 1.2.1.3). Catalysed by aldehyde dehydrogenase (NAD+): Aldh, 114357983, 114357984.
trans-3-Chloro-2-propene-1-ol <=> trans-3-Chloroallyl aldehyde. trans-3-Chloro-2-propene-1-ol + NAD+ <=> trans-3-Chloroallyl aldehyde + NADH + H+ (R05233, EC 1.1.1.1). Catalysed by S-(hydroxymethyl)glutathione dehydrogenase / alcohol dehydrogenase: Fdh.
trans-3-Chloroallyl aldehyde <=> trans-3-Chloroacrylic acid. trans-3-Chloroallyl aldehyde + H2O <=> trans-3-Chloroacrylic acid + 2 H+ (R05237, EC 1.2.1.3). Catalysed by aldehyde dehydrogenase (NAD+): Aldh, 114357983, 114357984.
cis-3-Chloro-2-propene-1-ol <=> cis-3-Chloroallyl aldehyde. cis-3-Chloro-2-propene-1-ol + NAD+ <=> cis-3-Chloroallyl aldehyde + NADH + H+ (R05234, EC 1.1.1.1). Catalysed by S-(hydroxymethyl)glutathione dehydrogenase / alcohol dehydrogenase: Fdh.
cis-3-Chloroallyl aldehyde <=> cis-3-Chloroacrylic acid. cis-3-Chloroallyl aldehyde + H2O <=> cis-3-Chloroacrylic acid + 2 H+ (R05238, EC 1.2.1.3). Catalysed by aldehyde dehydrogenase (NAD+): Aldh, 114357983, 114357984.
Phenylacetaldehyde <=> Phenylacetic acid. Phenylacetaldehyde + NAD+ + H2O <=> Phenylacetic acid + NADH + H+ (R02536, EC 1.2.1.5). Catalysed by aldehyde dehydrogenase (NAD(P)+): 114350996.
Phenylacetaldehyde <=> Phenylacetic acid. Phenylacetaldehyde + NADP+ + H2O <=> Phenylacetic acid + NADPH + H+ (R02537, EC 1.2.1.5). Catalysed by aldehyde dehydrogenase (NAD(P)+): 114350996.
1-Hydroxymethylnaphthalene <=> 1-Naphthaldehyde. 1-Hydroxymethylnaphthalene + NAD+ <=> 1-Naphthaldehyde + NADH + H+ (R06917, EC 1.1.1.1). Catalysed by S-(hydroxymethyl)glutathione dehydrogenase / alcohol dehydrogenase: Fdh.
(2-Naphthyl)methanol <=> 2-Naphthaldehyde. (2-Naphthyl)methanol + NAD+ <=> 2-Naphthaldehyde + NADH + H+ (R06927, EC 1.1.1.1). Catalysed by S-(hydroxymethyl)glutathione dehydrogenase / alcohol dehydrogenase: Fdh.
L-Fuconate <=> 2-Dehydro-3-deoxy-L-fuconate. L-Fuconate <=> 2-Dehydro-3-deoxy-L-fuconate + H2O (R03688, EC 4.2.1.68). Catalysed by L-fuconate dehydratase: 114351743.

[Other genes on the map]
Amacr (114363936): alpha-methylacyl-CoA racemase [K01796; EC 5.1.99.4]

[Modules complete in this genome]
Pentose phosphate pathway (Pentose phosphate cycle) (M00004)
Pentose phosphate pathway, oxidative phase, glucose-6P => ribulose-5P (M00006)
Pentose phosphate pathway, non-oxidative phase, fructose-6P => ribose-5P (M00007)
